One subsystem of AGORA2 Escherichia coli P0299438 10, a genome-scale metabolic model of Escherichia coli P0299438 10, version 2.01: 33 reactions and 42 genes.

- H2O + Salicin 6-phosphate -> 2-(Hydroxymethyl)phenol + D-Glucose 6-phosphate in the cytosol. 6-phospho-beta-glucosidase (EC 3.2.1.86), encoded by ECP029943810_RS16050 or ECP029943810_RS08545 or ECP029943810_RS20520. MetaNetX MNXR68225.
- D-Glucose 6-phosphate <-> beta-D-glucose 6-phosphate in the cytosol. alpha-D-Glucose 6-phosphate ketol-isomerase (EC 5.3.1.9), encoded by ECP029943810_RS22215. MetaNetX MNXR69084.
- beta-D-glucose 6-phosphate <-> D-Fructose 6-phosphate in the cytosol. beta-D-Glucose 6-phosphate ketol-isomerase (EC 5.3.1.9), encoded by ECP029943810_RS22215. MetaNetX MNXR82946.
- ATP + D-Fructose 6-phosphate -> ADP + D-Fructose 1,6-bisphosphate + H+ in the cytosol. Phosphofructokinase (EC 2.7.1.11), encoded by 1116045.3.1907_23.peg or 1116045.3.4307_22.peg. MetaNetX MNXR102507.
- D-Fructose 1,6-bisphosphate <-> Dihydroxyacetone phosphate + Glyceraldehyde 3-phosphate in the cytosol. Fructose-Bisphosphate Aldolase (EC 4.1.2.13), encoded by 1116045.3.2370_4.peg or 1116045.3.3225_5.peg. Rhea 14732; KEGG R01068; MetaNetX MNXR99459.
- Dihydroxyacetone phosphate <-> Glyceraldehyde 3-phosphate in the cytosol. Triose-Phosphate Isomerase (EC 5.3.1.1), encoded by 1116045.3.4311_45.peg. KEGG R01015; MetaNetX MNXR104918.
- Glyceraldehyde 3-phosphate + NAD+ + phosphate <-> 3-Phospho-D-glyceroyl phosphate + H+ + NADH in the cytosol. Glyceraldehyde-3-Phosphate Dehydrogenase (EC 1.2.1.12, 1.2.1.59), encoded by 1116045.3.1550_11.peg. Rhea 10303; KEGG R01061; MetaNetX MNXR100040.
- 3-Phospho-D-glyceroyl phosphate + H2O -> 3-Phospho-D-glycerate + H+ + phosphate in the cytosol. Acylphosphatase (EC 3.6.1.7), encoded by ECP029943810_RS05510. KEGG R01515; MetaNetX MNXR95410.
- 3-Phospho-D-glycerate + ATP <-> 3-Phospho-D-glyceroyl phosphate + ADP in the cytosol. Phosphoglycerate Kinase (EC 2.7.2.3), encoded by 1116045.3.3226_30.peg. Rhea 14804; KEGG R01512; MetaNetX MNXR102538.
- D-Glycerate 2-phosphate <-> 3-Phospho-D-glycerate in the cytosol. Phosphoglycerate Mutase (EC 5.4.2.1, 5.4.2.11, 5.4.2.12), encoded by 1116045.3.3968_34.peg or 1116045.3.4846_33.peg or 1116045.3.763_33.peg. Rhea 15904; KEGG R01518; MetaNetX MNXR102547.
- D-Fructose 1,6-bisphosphate + H2O -> D-Fructose 6-phosphate + phosphate in the cytosol. Fructose-Bisphosphatase (EC 3.1.3.11), encoded by 1116045.3.3230_10.peg or 1116045.3.4317_10.peg or 1116045.3.4671_8.peg. MetaNetX MNXR99465.
- D-Glucose 6-phosphate <-> D-Fructose 6-phosphate in the cytosol. Glucose-6-Phosphate Isomerase (EC 5.3.1.9), encoded by 1116045.3.4422_27.peg. MetaNetX MNXR102535.
- beta D-Glucose 1-phosphate <-> beta-D-glucose 6-phosphate in the cytosol. phosphoglucomutase (EC 5.4.2.2), encoded by ECP029943810_RS07490. MetaNetX MNXR6562.
- D-Glucose 1-phosphate <-> D-Glucose 6-phosphate in the cytosol. Phosphoglucomutase (EC 5.4.2.2, 5.4.2.5, 5.4.2.8), encoded by ECP029943810_RS03475. KEGG R08639; MetaNetX MNXR102548.
- H2O + Salicin 6-phosphate -> 2-(Hydroxymethyl)phenol + beta-D-glucose 6-phosphate in the cytosol. Salicin 6 phosphate glucohydrolase (EC 3.2.1.86), encoded by ECP029943810_RS15000 or (ECP029943810_RS16050 or ECP029943810_RS08545 or ECP029943810_RS20520). MetaNetX MNXR54928.
- Arbutin 6-phosphate + H2O -> D-Glucose 6-phosphate + Hydroquinone in the cytosol. Arbutin 6-phosphate glucohydrolase (EC 3.2.1.86), encoded by ECP029943810_RS20520 or ECP029943810_RS16050 or ECP029943810_RS08545. MetaNetX MNXR80352.
- Arbutin 6-phosphate + H2O -> beta-D-glucose 6-phosphate + Hydroquinone in the cytosol. Arbutin 6-phosphate glucohydrolase (EC 3.2.1.86), encoded by ECP029943810_RS15000 or (ECP029943810_RS16050 or ECP029943810_RS08545 or ECP029943810_RS20520). MetaNetX MNXR79708.
- Acetate + ATP + CoA -> Acetyl-CoA + AMP + Diphosphate in the cytosol. Acetyl Coenzyme A Synthetase (EC 6.2.1.1), encoded by ECP029943810_RS22460. Rhea 23179; KEGG R00235; MetaNetX MNXR95413.
- S-Acetyldihydrolipoamide + CoA <-> Acetyl-CoA + dihydrolipoamide in the cytosol. pyruvate dehydrogenase (dihydrolipoamide) reversible (EC 2.3.1.12), encoded by ECP029943810_RS00510. MetaNetX MNXR55828.
- dihydrolipoamide + NAD+ -> H+ + lipoamide + NADH in the cytosol. pyruvate dehydrogenase (dihydrolipoamide dehydrogenase) (EC 1.8.1.4), encoded by ECP029943810_RS00515 or ECP029943810_RS00515 or ECP029943810_RS01530. MetaNetX MNXR55548.
- Ethanol + NAD+ <-> Acetaldehyde + H+ + NADH in the cytosol. alcohol dehydrogenase (ethanol) (EC 1.1.1.1, 1.1.1.71), encoded by ECP029943810_RS08175 or ECP029943810_RS19745 or ECP029943810_RS01635 or ECP029943810_RS23600 or ECP029943810_RS06855. Rhea 25293; KEGG R00754; MetaNetX MNXR95725.
- 6-Phospho-beta-D-glucosyl-(1,4)-D-glucose + H2O -> D-Glucose 6-phosphate + D-glucose in the cytosol. 6-phospho-beta-glucosidase (EC 3.2.1.86), encoded by ECP029943810_RS08545 or ECP029943810_RS16050 or ECP029943810_RS20520. MetaNetX MNXR93692.
- beta D-glucose <-> D-glucose in the cytosol. aldose 1-epimerase (glucose), reversible (EC 5.1.3.3), encoded by ECP029943810_RS03840. MetaNetX MNXR93728.
- ATP + D-glucose -> ADP + D-Glucose 6-phosphate + H+ in the cytosol. Hexokinase (D-Glucose:ATP) (EC 2.7.1.1, 2.7.1.2), encoded by ECP029943810_RS13365. Rhea 17828; KEGG R00299; MetaNetX MNXR100612.
- D-Glycerate 2-phosphate <-> H2O + Phosphoenolpyruvate in the cytosol. Enolase (EC 4.2.1.11), encoded by 1116045.3.3063_3.peg. Rhea 10167; KEGG R00658; MetaNetX MNXR97932.
- ADP + H+ + Phosphoenolpyruvate -> ATP + Pyruvate in the cytosol. Pyruvate Kinase (EC 2.7.1.40), encoded by 1116045.3.1857_36.peg or 1116045.3.2051_36.peg. Rhea 18160; KEGG R00200; MetaNetX MNXR103371.
- L-lactate + NAD+ <-> H+ + NADH + Pyruvate in the cytosol. L-Lactate Dehydrogenase (EC 1.1.1.27), encoded by ECP029943810_RS19845. Rhea 23447; KEGG R00703; MetaNetX MNXR101040.
- ATP + H2O + Pyruvate -> AMP + 2 H+ + Phosphoenolpyruvate + phosphate in the cytosol. phosphoenolpyruvate synthase (EC 2.7.9.2), encoded by ECP029943810_RS09520. MetaNetX MNXR4414.
- ATP + D-Fructose 1-phosphate -> ADP + D-Fructose 1,6-bisphosphate + H+ in the cytosol. fructose-1-phosphate kinase (EC 2.7.1.56), encoded by ECP029943810_RS12315 and unknown gene. MetaNetX MNXR2301.
- D-Glucose 1-phosphate + H2O -> D-glucose + phosphate in the cytosol. Glucose-1-phosphatase, irreversible, encoded by ECP029943810_RS05685.
- ATP + D-Glucose 1-phosphate + H+ -> ADP alpha-D-glucoside(2-) + Diphosphate in the cytosol. glucose-1-phosphate adenylyltransferase (EC 2.7.7.27), encoded by unknown gene and ECP029943810_RS18875. MetaNetX MNXR33815.
- ATP + beta D-glucose -> ADP + beta-D-glucose 6-phosphate + H+ in the cytosol. ATPD-glucose 6-phosphotransferase (EC 2.7.1.1), encoded by ECP029943810_RS13365. MetaNetX MNXR5673.
- ATP + D-Tagatose 6-phosphate -> ADP + H+ + D-Tagatose 1,6-biphosphate in the cytosol. Phosphofructokinase (EC 2.7.1.11), encoded by (ECP029943810_RS12315 and unknown gene) or ECP029943810_RS21640. MetaNetX MNXR4173.

Subsystem: Glycolysis/gluconeogenesis